Lactobacillus crispatus strain UMNLC14 (Tjmoutinho/Lactobacillus): Pyruvate metabolism
Organism: Lactobacillus crispatus
9 reactions and 9 genes.
The model file names no subsystems; reactions are grouped by the subsystem or pathway that their identifiers have in BiGG, VMH, KEGG or MetaCyc, so a group may be only a fragment of its pathway.

1. (R)-Lactate:ferricytochrome-c 2-oxidoreductase (rxn00146_c), EC 1.1.2.4
   2 Cytochrome c3+ + D-Lactate <=> Pyruvate + 2 H+ + 2 Cytochrome c2+  (cytosol)
   Genes: 47770__SBML_DOTOSBML_DOT__peg_._2042

2. Pyruvate:oxygen 2-oxidoreductase (phosphorylating) (rxn00152_c), EC 1.2.3.3
   O2 + Phosphate + Pyruvate + H+ => CO2 + H2O2 + Acetylphosphate  (cytosol)
   Genes: 47770__SBML_DOTOSBML_DOT__peg_._86

3. ATP:pyruvate,water phosphotransferase (rxn00147_c), EC 2.7.9.2
   H2O + ATP + Pyruvate => Phosphate + AMP + Phosphoenolpyruvate + 3 H+  (cytosol)
   Genes: 47770__SBML_DOTOSBML_DOT__peg_._1866

4. phosphate:oxaloacetate carboxy-lyase (adding phosphate;phosphoenolpyruvate-forming) (rxn00251_c), EC 4.1.1.31
   Phosphate + Oxaloacetate + H+ <=> H2O + CO2 + Phosphoenolpyruvate  (cytosol)
   Genes: 47770__SBML_DOTOSBML_DOT__peg_._33

5. (R)-Lactate:NAD+ oxidoreductase (rxn00500_c), EC 1.1.1.28
   NAD + D-Lactate <=> NADH + Pyruvate + H+  (cytosol)
   Genes: 47770__SBML_DOTOSBML_DOT__peg_._2042 or 47770__SBML_DOTOSBML_DOT__peg_._2042

6. (S)-Lactate:ferricytochrome-c 2-oxidoreductase (rxn00145_c), EC 1.1.2.3
   2 Cytochrome c3+ + L-Lactate <=> Pyruvate + 2 H+ + 2 Cytochrome c2+  (cytosol)
   Genes: 47770__SBML_DOTOSBML_DOT__peg_._1155 or 47770__SBML_DOTOSBML_DOT__peg_._1562 or 47770__SBML_DOTOSBML_DOT__peg_._1908

7. oxaloacetate carboxy-lyase (pyruvate-forming) (rxn00162_c), EC 1.1.1.38, 1.1.1.40, 4.1.1.112
   Oxaloacetate + H+ => CO2 + Pyruvate  (cytosol)
   Genes: 47770__SBML_DOTOSBML_DOT__peg_._421

8. (S)-lactate acetaldehyde-lyase (formate-forming) (rxn00542_c), EC 4.1.2.36
   L-Lactate <=> Formate + Acetaldehyde  (cytosol)
   Genes: 47770__SBML_DOTOSBML_DOT__peg_._1434

9. 2-Oxopropanal:NADP+ oxidoreductase (rxn00150_c), EC 1.2.1.49
   H2O + NADP + 2-Oxopropanal => NADPH + Pyruvate + 2 H+  (cytosol)

Genes: 47770__SBML_DOTOSBML_DOT__peg_._86, 47770__SBML_DOTOSBML_DOT__peg_._2042, 47770__SBML_DOTOSBML_DOT__peg_._1866, 47770__SBML_DOTOSBML_DOT__peg_._33, 47770__SBML_DOTOSBML_DOT__peg_._421, 47770__SBML_DOTOSBML_DOT__peg_._1155, 47770__SBML_DOTOSBML_DOT__peg_._1562, 47770__SBML_DOTOSBML_DOT__peg_._1908, 47770__SBML_DOTOSBML_DOT__peg_._1434